Methane metabolism in Limosilactobacillus reuteri subsp. rodentium
Subsystem of Lactobacillus reuteri 100-23 (Tjmoutinho/Lactobacillus), a genome-scale metabolic model of Limosilactobacillus reuteri subsp. rodentium. It holds 3 reactions and 4 genes.
The model file names no subsystems; reactions are grouped by the subsystem or pathway that their identifiers have in BiGG, VMH, KEGG or MetaCyc, so a group may be only a fragment of its pathway.

1. D-arabino-hex-3-ulose-6-phosphate isomerase (rxn03644_c), EC 5.3.1.27
   D-arabino-6-Phospho-hex-3-ulose ⇌ D-fructose-6-phosphate  (cytosol)
   Genes: 349123_._13_._peg_._492

2. ATP:D-fructose-6-phosphate 1-phosphotransferase (rxn00545_c), EC 2.7.1.11
   ATP + D-fructose-6-phosphate ⇌ ADP + H+ + D-fructose-1,6-bisphosphate  (cytosol)
   Genes: 349123_._13_._peg_._1156 or 349123_._13_._peg_._1432

3. D-fructose-1,6-bisphosphate D-glyceraldehyde-3-phosphate-lyase (glycerone-phosphate-forming) (rxn00786_c), EC 4.1.2.13
   D-fructose-1,6-bisphosphate ⇌ Glycerone-phosphate + Glyceraldehyde3-phosphate  (cytosol)
   Genes: 349123_._13_._peg_._2135